ModelinRefCondition_s7p (SystemsBioinformatics/cbmpy): Porphyrin and chlorophyll metabolism
Organism: an organism or community that the file does not name
19 reactions.
The model file names no subsystems; reactions are grouped by the subsystem or pathway that their identifiers have in BiGG, VMH, KEGG or MetaCyc, so a group may be only a fragment of its pathway.

reaction | equation | compartment | EC | gene rule | PMID
PC6AR: precorrin-6A reductase | H+ + NADPH + Precorrin 6A → NADP+ + Precorrin 6B | cytosol | 1.3.1.54 | - | -
PC6YM: precorrin-6Y C5,15-methyltransferase (decarboxylating) | 2 S-Adenosyl-L-methionine + Precorrin 6B → 2 H+ + CO2 + 2 S-Adenosyl-L-homocysteine + Precorrin 8 | cytosol | 2.1.1.132 | - | -
R05224: Hydrogenobyrinate  <=> Hydrogenobyrinate a,c diamide | 2 ATP + H2O + 2 L-Glutamine + Reduced ferredoxin + Hydrogenobyrinate → 2 ADP + H+ + Diphosphate + 2 L-Glutamate + Oxidized ferredoxin + Hydrogenobyrinate a,c diamide | cytosol | - | - | -
CHPHYS: chlorophyll a synthase | H+ + Chlorophyllide a + Phytyl diphosphate → Diphosphate + Chlorophyll a | cytosol | 2.5.1.62 | - | -
PC20M: precorrin-2 C20-methyltransferase | S-Adenosyl-L-methionine + dihydrosirohydrochlorin → H+ + S-Adenosyl-L-homocysteine + Precorrin 3 A | cytosol | 2.1.1.130 | - | -
R05217: Precorrin 3A + Oxygen <=> Precorrin 3B | H+ + 0.5 O2 + Precorrin 3 A → Precorrin 3B | cytosol | - | - | -
PC17M: precorrin-3B C17-methyltransferase | S-Adenosyl-L-methionine + Precorrin 3B → 3 H+ + S-Adenosyl-L-homocysteine + Precorrin 4 | cytosol | 2.1.1.131 | - | -
PC11M: precorrin-4 C11-methyltransferase | S-Adenosyl-L-methionine + Precorrin 4 → H+ + S-Adenosyl-L-homocysteine + Precorrin 5 | cytosol | 2.1.1.133 | - | -
CYRDAAT: cob(I)yrinic acid a,c-diamide adenosyltransferase | ATP + H+ + Cob(I)yrinate a,c diamide → Adenosyl cobyrinate diamide + Inorganic triphosphate | cytosol | 2.5.1.17 | - | -
UPPDC2: uroporphyrinogen decarboxylase (uroporphyrinogen I) | 4 H+ + Uroporphyrinogen I → 4 CO2 + Coproporphyrinogen I | cytosol | 4.1.1.37 | - | -
MPML: Mg-protoporphyrin IX magnesium-lyase | ATP + H2O + Protoporphyrin + magnesium ⇌ ADP + 3 H+ + Phosphate + Magnesium protoporphyrin | cytosol | 6.6.1.1 | - | -
MPOMT: S-adenosyl-L-methionine_magnesium-protoporphyrin-IX O-methyltransferase | S-Adenosyl-L-methionine + Magnesium protoporphyrin → S-Adenosyl-L-homocysteine + Magnesium protoporphyrin monomethyl ester | cytosol | 2.1.1.11 | - | -
MPOMC2: magnesium-protoporphyrin-IX 13-monomethyl ester,NADPH_h2o oxidoreductase (hydroxylating) | H2O + NADP+ + Magnesium protoporphyrin monomethyl ester → H+ + NADPH + 13(1)-Hydroxy-magnesium-protoporphyrin IX 13-monomethyl ester | cytosol | - | - | -
MPOMMM: magnesium-protoporphyrin-IX 13-monomethyl ester,NADPH_oxygen oxidoreductase (hydroxylating) | H+ + O2 + NADPH + 13(1)-Hydroxy-magnesium-protoporphyrin IX 13-monomethyl ester → 2 H2O + NADP+ + 13(1)-Oxo-magnesium-protoporphyrin IX 13-monomethyl ester | cytosol | 1.14.13.81 | - | -
MPOMOR: magnesium-protoporphyrin-IX 13-monomethyl ester NADPH_oxygen oxidoreductase (hydroxylating) | H+ + O2 + NADPH + 13(1)-Oxo-magnesium-protoporphyrin IX 13-monomethyl ester → 2 H2O + NADP+ + Divinylprotochlorophyllide | cytosol | 1.14.13.81 | - | -
DVOCHR: divinyl protochlorophyllide a 8-vinyl-reductase | H+ + NADPH + Divinylprotochlorophyllide → NADP+ + Protochlorophyllide | cytosol | 1.3.1.75 | - | -
MPOMOR2: magnesium-protoporphyrin-IX 13-monomethyl ester,NADPH | NADP+ + 13(1)-Oxo-magnesium-protoporphyrin IX 13-monomethyl ester → H+ + NADPH + Divinylprotochlorophyllide | cytosol | - | - | -
MPOMMM2: magnesium-protoporphyrin-IX 13-monomethyl ester,NADPH | NADP+ + 13(1)-Hydroxy-magnesium-protoporphyrin IX 13-monomethyl ester → H+ + NADPH + 13(1)-Oxo-magnesium-protoporphyrin IX 13-monomethyl ester | cytosol | - | - | -
MPOMC1: magnesium-protoporphyrin-IX 13-monomethyl ester,NADPH_oxygen oxidoreductase (hydroxylating) | H+ + O2 + NADPH + Magnesium protoporphyrin monomethyl ester → H2O + NADP+ + 13(1)-Hydroxy-magnesium-protoporphyrin IX 13-monomethyl ester | cytosol | 1.14.13.81 | - | -